Path2Models BMID000000142618: Pentose and glucuronate interconversions
Organism: Brachyspira pilosicoli P43/6/78
8 reactions and 7 genes.
The model assigns no subsystems; reactions are grouped by the KEGG pathway of their KEGG reaction, so a group may be only a fragment of its pathway. Arrows are two-way because the pipeline did not curate directions.

1. D-Ribulose-5-phosphate 3-epimerase, EC 5.1.3.1
   D-xylulose 5-phosphate(2-) <=> D-ribulose 5-phosphate(2-)  (intracellular)
   Genes: BPP43_01475
   KEGG R01529

2. ATP:D-xylulose 5-phosphotransferase, EC 2.7.1.17
   H(+) + D-xylulose 5-phosphate(2-) + ADP <=> ATP + D-Xylulose  (intracellular)
   Genes: BPP43_03235
   KEGG R01639

3. D-glucuronate aldose-ketose-isomerase, EC 5.3.1.12
   D-glucopyranuronate <=> D-fructuronate  (intracellular)
   Genes: BPP43_00615
   KEGG R01482

4. D-Mannonate:NAD+ 5-oxidoreductase, EC 1.1.1.57
   H(+) + NADH(2-) + D-fructuronate <=> D-mannonate + NAD(+)  (intracellular)
   Genes: BPP43_00605
   KEGG R02454

5. D-mannonate hydro-lyase, EC 4.2.1.8
   H2O + 2-dehydro-3-deoxy-D-gluconate <=> D-mannonate  (intracellular)
   Genes: BPP43_00610
   KEGG R05606

6. UDP-glucose:NAD+ 6-oxidoreductase, EC 1.1.1.22
   H2O + UDP-D-glucose(2-) + 2 NAD(+) <=> 3 H(+) + 2 NADH(2-) + UDP-alpha-D-glucuronate(3-)  (intracellular)
   Genes: BPP43_01330
   KEGG R00286

7. D-Galacturonate aldose-ketose-isomerase, EC 5.3.1.12
   D-Tagaturonate <=> alpha-D-galacturonate  (intracellular)
   Genes: BPP43_00615
   KEGG R01983

8. ATP:L-xylulose 1-phosphotransferase, EC 2.7.1.5
   ATP + L-Xylulose <=> ADP + L-Xylulose 1-phosphate  (intracellular)
   Genes: BPP43_02410
   KEGG R01902